Cardiolipin Biosynthesis CL(i-13:0/a-17:0/a-17:0/i-16:0) (SMP0055973, PW056890)

Organism: Homo sapiens
Category: Disease

Description
Cardiolipin (CL) is an important component of the inner mitochondrial membrane where it constitutes about 20% of the total lipid composition. It is essential for the optimal function of numerous enzymes that are involved in mitochondrial energy metabolism. (Wikipedia) Cardiolipin biosynthesis occurs mainly in the mitochondria, but there also exists an alternative synthesis route for CDP-diacylglycerol that takes place in the endoplasmic reticulum. This second route may supplement this pathway. All membrane-localized enzymes are coloured dark green in the image. First, dihydroxyacetone phosphate (or glycerone phosphate) from glycolysis is used by the cytosolic enzyme glycerol-3-phosphate dehydrogenase [NAD(+)] to synthesize sn-glycerol 3-phosphate. Second, the mitochondrial outer membrane enzyme glycerol-3-phosphate acyltransferase esterifies an acyl-group to the sn-1 position of sn-glycerol 3-phosphate to form 1-acyl-sn-glycerol 3-phosphate (lysophosphatidic acid or LPA). Third, the enzyme 1-acyl-sn-glycerol-3-phosphate acyltransferase converts LPA into phosphatidic acid (PA or 1,2-diacyl-sn-glycerol 3-phosphate) by esterifying an acyl-group to the sn-2 position of the glycerol backbone. PA is then transferred to the inner mitochondrial membrane to continue cardiolipin synthesis. Fourth, magnesium-dependent phosphatidate cytidylyltransferase catalyzes the conversion of PA into CDP-diacylglycerol. Fifth, CDP-diacylglycerol--glycerol-3-phosphate 3-phosphatidyltransferase synthesizes phosphatidylglycerophosphate (PGP). Sixth, phosphatidylglycerophosphatase and protein-tyrosine phosphatase dephosphorylates PGP to form phosphatidylglycerol (PG). Last, cardiolipin synthase catalyzes the synthesis of cardiolipin by transferring a phosphatidyl group from a second CDP-diacylglycerol to PG. It requires a divalent metal cation cofactor. Newly synthesized cardiolipins undergo remodeling, a process carried out by the enzyme tafazzin. A mutated tafazzin gene disrupts this post-synthetic remodeling and causes Barth syndrome (BTHS), an X-linked human disease (PMID: 16973164). BTHS patients seem to lack acyl specificity and consequently, many potential cardiolipin species can exist (PMID: 16226238).

Proteins
Phosphatidate cytidylyltransferase 2 (CDS2, O95674); Cardiolipin synthase (CRLS1, Q9UJA2); CDP-diacylglycerol--glycerol-3-phosphate 3-phosphatidyltransferase, mitochondrial (PGS1, Q32NB8); Glycerol-3-phosphate acyltransferase 1, mitochondrial (GPAM, Q9HCL2); Glycerol-3-phosphate dehydrogenase [NAD(+)], cytoplasmic (GPD1, P21695); Phosphatidylglycerophosphatase and protein-tyrosine phosphatase 1 (PTPMT1, Q8WUK0); 1-acyl-sn-glycerol-3-phosphate acyltransferase epsilon (AGPAT5, Q9NUQ2)

Metabolites
Anteisoheptadecanoyl-CoA; CDP-DG(a-17:0/i-16:0); CDP-DG(i-13:0/a-17:0); CL(i-13:0/a-17:0/a-17:0/i-16:0); Coenzyme A; Cytidine monophosphate; Cytidine triphosphate; Dihydroxyacetone phosphate; Glycerol 3-phosphate; Hydrogen Ion; Isotridecanoyl-CoA; LPA(i-13:0/0:0); NAD; NADH; PA(i-13:0/a-17:0); PG(i-13:0/a-17:0); PGP(i-13:0/a-17:0); Phosphate; Pyrophosphate; Water

Reactions
1. NADH + Dihydroxyacetone phosphate + Hydrogen Ion => NAD + Glycerol 3-phosphate; enzyme: Glycerol-3-phosphate dehydrogenase [NAD(+)], cytoplasmic (GPD1)
2. Isotridecanoyl-CoA + Glycerol 3-phosphate => Coenzyme A + LPA(i-13:0/0:0); enzyme: Glycerol-3-phosphate acyltransferase 1, mitochondrial (GPAM)
3. Anteisoheptadecanoyl-CoA + LPA(i-13:0/0:0) => Coenzyme A + PA(i-13:0/a-17:0); enzyme: 1-acyl-sn-glycerol-3-phosphate acyltransferase epsilon (AGPAT5)
4. Cytidine triphosphate + PA(i-13:0/a-17:0) => CDP-DG(i-13:0/a-17:0) + Pyrophosphate; enzyme: Phosphatidate cytidylyltransferase 2 (CDS2); EC 2.7.7.41
5. CDP-DG(i-13:0/a-17:0) + Glycerol 3-phosphate => Cytidine monophosphate + PGP(i-13:0/a-17:0); enzyme: CDP-diacylglycerol--glycerol-3-phosphate 3-phosphatidyltransferase, mitochondrial (PGS1); EC 2.7.8.5
6. Water + PGP(i-13:0/a-17:0) => PG(i-13:0/a-17:0) + Phosphate; enzyme: Phosphatidylglycerophosphatase and protein-tyrosine phosphatase 1 (PTPMT1)
7. CDP-DG(a-17:0/i-16:0) + PG(i-13:0/a-17:0) => Cytidine monophosphate + CL(i-13:0/a-17:0/a-17:0/i-16:0); enzyme: Cardiolipin synthase (CRLS1)

Linked pathways
Glycolysis via Dihydroxyacetone phosphate

References
PMID 16678169, PMID 21173190, PMID 22409430, PMID 18238778, PMID 16460752, PMID 24549054, PMID 7772607, PMID 14702039, PMID 17974005